Lactobacillus aviarius strain UMNLAv11 (Tjmoutinho/Lactobacillus): Primary bile acid biosynthesis
Organism: Ligilactobacillus aviarius
6 reactions and 3 genes.
The model file names no subsystems; reactions are grouped by the subsystem or pathway that their identifiers have in BiGG, VMH, KEGG or MetaCyc, so a group may be only a fragment of its pathway.

- H2O + Taurochenodeoxycholate <-> Taurine + Chenodiol in the cytosol. chenodeoxycholoyltaurine amidohydrolase (EC 3.5.1.24, 3.5.1.74), encoded by 1606__SBML_DOT;SBML_DOT__peg_._707 or 1606__SBML_DOT;SBML_DOT__peg_._826.
- H2O + Taurocholate <-> Taurine + Cholate in the cytosol. Taurocholate amidohydrolase (EC 3.5.1.24), encoded by 1606__SBML_DOT;SBML_DOT__peg_._707 or 1606__SBML_DOT;SBML_DOT__peg_._826.
- H2O + Glycocholate <-> Glycine + Cholate in the cytosol. Glycocholate amidohydrolase (EC 3.5.1.24), encoded by 1606__SBML_DOT;SBML_DOT__peg_._707 or 1606__SBML_DOT;SBML_DOT__peg_._826.
- H2O + Glycochenodeoxycholate <-> Glycine + Chenodiol in the cytosol. Glycochenodeoxycholate amidohydrolase (EC 3.5.1.24), encoded by 1606__SBML_DOT;SBML_DOT__peg_._707 or 1606__SBML_DOT;SBML_DOT__peg_._826.
- Propionyl-CoA + Choloyl-CoA <-> CoA + 3alpha,7alpha,12alpha-Trihydroxy-5beta-24-oxocholestanoyl-CoA in the cytosol. 3alpha,7alpha,12alpha-trihydroxy-5beta-cholanoyl-CoA:propanoyl-CoA C-acyltransferase (EC 2.3.1.176), encoded by 1606__SBML_DOT;SBML_DOT__peg_._272.
- Propionyl-CoA + Chenodeoxycholoyl-CoA <-> CoA + 3alpha,7alpha-Dihydroxy-5beta-24-oxocholestanoyl-CoA in the cytosol. Propanoyl-CoA:acetyl-CoA C-acyltransferase (EC 2.3.1.176), encoded by 1606__SBML_DOT;SBML_DOT__peg_._272.

Genes: 1606__SBML_DOT;SBML_DOT__peg_._707, 1606__SBML_DOT;SBML_DOT__peg_._826, 1606__SBML_DOT;SBML_DOT__peg_._272